Tyrosine metabolism in Agrobacterium vitis (strain S4 / ATCC BAA-846)
Subsystem of Path2Models BMID000000141684, a genome-scale metabolic model of Agrobacterium vitis (strain S4 / ATCC BAA-846). It holds 29 reactions and 38 genes.
The model assigns no subsystems; reactions are grouped by the KEGG pathway of their KEGG reaction, so a group may be only a fragment of its pathway. Arrows are two-way because the pipeline did not curate directions.

- 2 H(+) + succinate(2-) + NADPH <=> 4-oxobutanoate + H2O + NADP(+) in the intracellular. Succinate-semialdehyde:NADP+ oxidoreductase (EC 1.2.1.16, 1.2.1.79), encoded by Avi_5862 or Avi_6093 or Avi_8160 or Avi_9222 or MetaCyc_GH2Y_4022_MONOMER.
- 2 H(+) + NADH(2-) + succinate(2-) <=> 4-oxobutanoate + H2O + NAD(+) in the intracellular. Succinate-semialdehyde:NAD+ oxidoreductase (EC 1.2.1.16, 1.2.1.24), encoded by Avi_5862 or Avi_6093 or Avi_8160 or Avi_9222.
- 3,4-dihydroxyphenylethyleneglycol + NAD(+) <=> H(+) + NADH(2-) + 3,4-dihydroxymandelaldehyde in the intracellular. 3,4-dihydroxyphenylethyleneglycol:NAD+ oxidoreductase (EC 1.1.1.1), encoded by Avi_2036 or Avi_2506 or Avi_5768 or Avi_8187 or Avi_9223 or MetaCyc_GH2Y_5334_MONOMER or MetaCyc_GH2Y_5055_MONOMER or MetaCyc_GH2Y_3952_MONOMER.
- H(+) + H2O + dioxygen + noradrenaline <=> H(+) + NH4(+) + 3,4-dihydroxymandelaldehyde + hydrogen peroxide in the intracellular. 4-[(1R)-2-Amino-1-hydroxyethyl]-1,2-benzenediol:oxygen oxidoreductase(deaminating)(flavin-containing) (EC 1.4.3.4), encoded by Avi_2873 or MetaCyc_GH2Y_80_MONOMER or MetaCyc_GH2Y_2159_MONOMER.
- H2O + R-adrenaline + dioxygen <=> 3,4-dihydroxymandelaldehyde + hydrogen peroxide + methylammonium in the intracellular. 4-[(1R)-1-Hydroxy-2-(methylamino)ethyl]-1,2-benzenediol:oxygen oxidoreductase(deaminating)(flavin-containing) (EC 1.4.3.4), encoded by Avi_2873 or MetaCyc_GH2Y_80_MONOMER or MetaCyc_GH2Y_2159_MONOMER.
- H(+) + H2O + dioxygen + Metanephrine <=> H(+) + 3-methoxy-4-hydroxyphenylglycolaldehyde + hydrogen peroxide + methylammonium in the intracellular. L-Metanephrine:oxygen oxidoreductase (deaminating) (flavin-containing) (EC 1.4.3.4), encoded by Avi_2873 or MetaCyc_GH2Y_80_MONOMER or MetaCyc_GH2Y_2159_MONOMER.
- H2O + dioxygen + L-Normetanephrine <=> NH4(+) + 3-methoxy-4-hydroxyphenylglycolaldehyde + hydrogen peroxide in the intracellular. L-Normetanephrine:oxygen oxidoreductase (deaminating) (copper-containing) (EC 1.4.3.4), encoded by Avi_2873 or MetaCyc_GH2Y_80_MONOMER or MetaCyc_GH2Y_2159_MONOMER.
- H2O + dopamine + dioxygen <=> 3,4-dihydroxyphenylacetaldehyde + NH4(+) + hydrogen peroxide in the intracellular. 4-(2-Aminoethyl)-1,2-benzenediol:oxygen oxidoreductase(deaminating)(flavin-containing) (EC 1.4.3.21, 1.4.3.4, 1.4.3.6, 1.4.9.2), encoded by Avi_2873 or MetaCyc_GH2Y_80_MONOMER or MetaCyc_GH2Y_2159_MONOMER.
- H2O + 3-methoxytyramine + dioxygen <=> NH4(+) + hydrogen peroxide + (4-hydroxy-3-methoxyphenyl)acetaldehyde in the intracellular. 3-Methoxytyramine:oxygen oxidoreductase (deaminating) (copper-containing) (EC 1.4.3.4), encoded by Avi_2873.
- H2O + dioxygen + tyramine <=> NH4(+) + hydrogen peroxide + (4-hydroxyphenyl)acetaldehyde in the intracellular. Tyramine:oxygen oxidoreductase(deaminating)(flavin-containing) (EC 1.4.3.21, 1.4.3.22, 1.4.3.4, 1.4.3.6, 1.4.9.2), encoded by Avi_2873.
- H(+) + NADH(2-) + (4-hydroxyphenyl)acetaldehyde <=> 2-(4-hydroxyphenyl)ethanol + NAD(+) in the intracellular. 4-Hydroxyphenylethanol:NAD+ oxidoreductase (EC 1.1.1.1, 1.1.1.90), encoded by MetaCyc_GH2Y_5334_MONOMER or MetaCyc_GH2Y_5055_MONOMER or MetaCyc_GH2Y_3952_MONOMER.
- 2 H(+) + NADH(2-) + (3E)-5-oxopent-3-ene-1,2,5-tricarboxylate <=> 5-Carboxymethyl-2-hydroxymuconic semialdehyde + H2O + NAD(+) in the intracellular. 5-carboxymethyl-2-hydroxymuconic-semialdehyde:NAD+ oxidoreductase (EC 1.1.1.312, 1.2.1.45, 1.2.1.60), encoded by MetaCyc_GH2Y_3673_MONOMER.
- H(+) + 5-Carboxymethyl-2-hydroxymuconic semialdehyde <=> dioxygen + (3,4-dihydroxyphenyl)acetate in the intracellular. 3,4-Dihydroxyphenylacetate:oxygen 2,3-oxidoreductase (decyclizing) (EC 1.13.11.15), no gene assigned.
- CO(2) + homogentisate <=> 3-(4-hydroxyphenyl)pyruvate + dioxygen in the intracellular. 4-Hydroxyphenylpyruvate:oxygen oxidoreductase (hydroxylating,decarboxylating) (EC 1.13.11.27), encoded by Avi_5449 or MetaCyc_GH2Y_3686_MONOMER.
- 2-oxoglutarate + L-tyrosine zwitterion <=> 3-(4-hydroxyphenyl)pyruvate + L-glutamate in the intracellular. L-tyrosine:2-oxoglutarate aminotransferase (EC 2.6.1.1, 2.6.1.5, 2.6.1.57, 2.6.1.9), encoded by Avi_3150 or Avi_7660 or Avi_1423 or Avi_2955 or Avi_4034 or Avi_9607 or Avi_7524.
- H(+) + H2O + dioxygen + L-tyrosine zwitterion <=> H(+) + NH4(+) + 3-(4-hydroxyphenyl)pyruvate + hydrogen peroxide in the intracellular. L-Tyrosine:oxygen oxidoreductase (deaminating) (EC 1.4.3.2), encoded by Avi_1423 or Avi_2955 or Avi_3150 or Avi_4034 or Avi_7524 or Avi_7660 or Avi_9607.
- pyruvate + L-tyrosine zwitterion <=> 3-(4-hydroxyphenyl)pyruvate + L-alanine zwitterion in the intracellular. L-tyrosine:pyruvate aminotransferase (EC 2.6.1.58), encoded by Avi_1423 or Avi_2955 or Avi_3150 or Avi_4034 or Avi_7524 or Avi_7660 or Avi_9607.
- H(+) + 4-maleylacetoacetate <=> homogentisate + dioxygen in the intracellular. Homogentisate:oxygen 1,2-oxidoreductase (decyclizing) (EC 1.13.11.5), no gene assigned.
- 2 L-dopa zwitterion + dioxygen <=> 2 L-dopaquinone zwitterion + 2 H2O in the intracellular. 3,4-dihydroxy-L-phenylalanine:oxygen oxidoreductase (EC 1.10.3.-, 1.10.3.1, 1.14.18.1), encoded by MetaCyc_GH2Y_955_MONOMER.
- L-Dopachrome + L-dopa zwitterion <=> L-dopaquinone zwitterion + leucodopachrome in the intracellular. R03672, no gene assigned.
- H(+) + leucodopachrome <=> L-dopaquinone zwitterion in the intracellular. R02962, no gene assigned.
- dioxygen + 2 L-tyrosine zwitterion <=> 2 L-dopa zwitterion in the intracellular. 1,2-Benzenediol:oxygen oxidoreductase (EC 1.10.3.1, 1.14.18.1), encoded by MetaCyc_GH2Y_955_MONOMER.
- 4-oxobutanoate + pyruvate <=> 4-hydroxy-2-ketopimelate in the intracellular. 4-hydroxy-2-oxo-heptandioate succinate semialdehyde-lyase (pyruvate-forming) (EC 4.1.2.-, 4.1.2.n4), encoded by Avi_3561.
- 2-oxohept-3-enedioate + H2O <=> 4-hydroxy-2-ketopimelate in the intracellular. R04895 (EC 4.2.1.-), encoded by MetaCyc_GH2Y_3679_MONOMER or MetaCyc_GH2Y_3720_MONOMER.
- H(+) + CoA + p-Hydroxyphenylacetylglycine <=> glycine + 4-Hydroxyphenylacetyl-CoA in the intracellular. R04777 (EC 2.3.1.-), encoded by Avi_0277.
- H(+) + S-adenosyl-L-homocysteine + Hordenine <=> S-adenosyl-L-methionine + N-methyltyraminium in the intracellular. R03943 (EC 2.1.1.-), encoded by Avi_3534.
- 4-maleylacetoacetate <=> 4-fumarylacetoacetate(2-) in the intracellular. 4-Maleylacetoacetate cis-trans-isomerase (EC 5.2.1.2), no gene assigned.
- H2O + 4-fumarylacetoacetate(2-) <=> H(+) + acetoacetate + fumarate(2-) in the intracellular. 4-fumarylacetoacetate fumarylhydrolase (EC 3.7.1.2), encoded by Avi_5493 or MetaCyc_GH2Y_4726_MONOMER or MetaCyc_GH2Y_4731_MONOMER or MetaCyc_GH2Y_3577_MONOMER or MetaCyc_GH2Y_3887_MONOMER or MetaCyc_GH2Y_4376_MONOMER.
- H(+) + L-Dopachrome <=> CO(2) + 5,6-dihydroxyindole in the intracellular. R03674 (EC 1.14.18.1), no gene assigned.